KBase model GCF_000006865.1: Terpenoid backbone biosynthesis
Organism: Lactococcus lactis subsp. lactis Il1403
9 reactions and 9 genes.
The model file names no subsystems; reactions are grouped by the subsystem or pathway that their identifiers have in BiGG, VMH, KEGG or MetaCyc, so a group may be only a fragment of its pathway.

1. (R)-Mevalonate:NADP+ oxidoreductase (CoA acylating) (rxn01501_c0), EC 1.1.1.34
   2 NADPH + 2 H+ + HMG-CoA → 2 NADP + CoA + Mevalonic acid  (cytosol)

2. ATP:(R)-mevalonate 5-phosphotransferase (rxn01607_c0), EC 2.7.1.36
   ATP + Mevalonic acid ⇌ ADP + H+ + 5-phosphomevalonate  (cytosol)
   Genes: L7866

3. ATP:(R)-5-phosphomevalonate phosphotransferase (rxn02322_c0), EC 2.7.4.2
   ATP + H+ + 5-phosphomevalonate ⇌ ADP + 5-diphosphomevalonate  (cytosol)
   Genes: L10014

4. ATP:(R)-5-diphosphomevalonate carboxy-lyase (adding ATP; isopentenyl-diphosphate-forming) (rxn00829_c0), EC 4.1.1.33
   ATP + 5-diphosphomevalonate → ADP + Phosphate + CO2 + Isopentenyldiphosphate  (cytosol)
   Genes: L9089

5. trans,trans-Farnesyl-diphosphate:isopentenyl-diphosphate farnesyltranstransferase (rxn01486_c0), EC 2.5.1.29
   Isopentenyldiphosphate + Farnesyldiphosphate → PPi + H+ + Geranylgeranyl diphosphate  (cytosol)
   Genes: (L186258 and L179531) or L179010

6. Isopentenyl-diphosphate delta3-delta2-isomerase (rxn00830_c0), EC 5.3.3.2
   Isopentenyldiphosphate ⇌ DMAPP  (cytosol)
   Genes: L11083

7. Dimethylallyl-diphosphate:isopentenyl-diphosphate (rxn01213_c0), EC 2.5.1.1
   Isopentenyldiphosphate + DMAPP → PPi + H+ + Geranyldiphosphate  (cytosol)
   Genes: L80459

8. Geranyl-diphosphate:isopentenyl-diphosphate geranyltrans-transferase (rxn01466_c0), EC 2.5.1.10
   Isopentenyldiphosphate + Geranyldiphosphate → PPi + H+ + Farnesyldiphosphate  (cytosol)
   Genes: L80459

9. Undecaprenyl diphosphate synthase (rxn09345_c0), EC 2.5.1.31
   8 Isopentenyldiphosphate + Farnesyldiphosphate ⇌ 8 PPi + 8 H+ + Bactoprenyl diphosphate  (cytosol)
   Genes: L183602